A KEGG organism pathway
Organism: Burkholderia oklahomensis EO147 (Prokaryotes > Bacteria > Betaproteobacteria > Burkholderia) (part 2 of 3)
Projected from a reference pathway through KEGG orthologs, so not all of it need apply to this organism.

## Reaction sequence 18 (genes listed for only part of it)
4) (2S,4S)-4-Hydroxy-2,3,4,5-tetrahydrodipicolinate <=> 2,3,4,5-Tetrahydrodipicolinate. 2,3,4,5-Tetrahydrodipicolinate + NAD+ + H2O <=> (2S,4S)-4-Hydroxy-2,3,4,5-tetrahydrodipicolinate + NADH + H+ (R04198, EC 1.17.1.8). Catalysed by 4-hydroxy-tetrahydrodipicolinate reductase: dapB (DM82_2603). Alternatively: 2,3,4,5-Tetrahydrodipicolinate + NADP+ + H2O <=> (2S,4S)-4-Hydroxy-2,3,4,5-tetrahydrodipicolinate + NADPH + H+ (R04199, EC 1.17.1.8). Catalysed by 4-hydroxy-tetrahydrodipicolinate reductase: dapB.
5) 2,3,4,5-Tetrahydrodipicolinate <=> LL-2,6-Diaminoheptanedioate. Reaction R07613. No gene is listed for this step.
6) LL-2,6-Diaminoheptanedioate <=> meso-2,6-Diaminoheptanedioate (R02735, EC 5.1.1.7). Catalysed by diaminopimelate epimerase: dapF (DM82_3396).
7) meso-2,6-Diaminoheptanedioate <=> L-Lysine. meso-2,6-Diaminoheptanedioate <=> L-Lysine + CO2 (R00451, EC 4.1.1.20). Catalysed by diaminopimelate decarboxylase: lysA (DM82_2878), DM82_3700, DM82_4308.

## Reaction sequence 19 (genes listed for only part of it)
1) Ammonia <=> L-Glutamine. ATP + L-Glutamate + Ammonia <=> ADP + Orthophosphate + L-Glutamine (R00253, EC 6.3.1.2). Catalysed by glutamine synthetase: glnA (DM82_1923), DM82_1951, glnA (DM82_3778), DM82_4569, DM82_5360.
2) L-Glutamine <=> Carbamoyl phosphate. 2 ATP + L-Glutamine + HCO3- + H2O <=> 2 ADP + Orthophosphate + L-Glutamate + Carbamoyl phosphate (R00575, EC 6.3.5.5). Catalysed by carbamoyl-phosphate synthase large subunit: carB (DM82_793); carbamoyl-phosphate synthase small subunit: carA (DM82_791).
3) Carbamoyl phosphate <=> L-Citrulline. Carbamoyl phosphate + L-Ornithine <=> Orthophosphate + L-Citrulline (R01398, EC 2.1.3.3). Catalysed by ornithine carbamoyltransferase: argF (DM82_1314), argF (DM82_258), DM82_5277.
4) L-Citrulline <=> N-(L-Arginino)succinate. ATP + L-Citrulline + L-Aspartate <=> AMP + Diphosphate + N-(L-Arginino)succinate (R01954, EC 6.3.4.5). Catalysed by argininosuccinate synthase: argG (DM82_3515), argG (DM82_5246).
5) N-(L-Arginino)succinate <=> L-Arginine. N-(L-Arginino)succinate <=> Fumarate + L-Arginine (R01086, EC 4.3.2.1). Catalysed by argininosuccinate lyase: DM82_1801, argH (DM82_438), DM82_5240, argH (DM82_5245).
6) L-Arginine <=> CO2 + Ammonia. Reaction R13308. No gene is listed for this step.

## Reaction sequence 20 (genes listed for only part of it)
1) Dimethylallyl diphosphate + Isopentenyl diphosphate <=> Geranyl diphosphate. Dimethylallyl diphosphate + Isopentenyl diphosphate <=> Diphosphate + Geranyl diphosphate (R01658, EC 2.5.1.1). Catalysed by farnesyl diphosphate synthase: DM82_5425, DM82_6038.
2) Geranyl diphosphate + Isopentenyl diphosphate <=> trans,trans-Farnesyl diphosphate. Geranyl diphosphate + Isopentenyl diphosphate <=> Diphosphate + trans,trans-Farnesyl diphosphate (R02003, EC 2.5.1.10). Catalysed by farnesyl diphosphate synthase: DM82_5425, DM82_6038.
3) trans,trans-Farnesyl diphosphate + Isopentenyl diphosphate <=> Geranylgeranyl diphosphate. Reaction R02061. No gene is listed for this step.

## Further reactions
trans,trans-Farnesyl diphosphate <=> Presqualene diphosphate. 2 trans,trans-Farnesyl diphosphate <=> Diphosphate + Presqualene diphosphate (R00702, EC 2.5.1.21). Catalysed by farnesyl-diphosphate farnesyltransferase: DM82_4236.
Presqualene diphosphate <=> Squalene. Presqualene diphosphate + NADPH + H+ <=> Diphosphate + Squalene + NADP+ (R02872, EC 2.5.1.21). Catalysed by farnesyl-diphosphate farnesyltransferase: DM82_4236.
3-Oxo-OPC8-CoA <=> OPC6-CoA. OPC6-CoA + Acetyl-CoA <=> CoA + 3-Oxo-OPC8-CoA (R07891, EC 2.3.1.16). Catalysed by acetyl-CoA acyltransferase: DM82_1595, DM82_2719, DM82_78.
3-Oxo-OPC6-CoA <=> OPC4-CoA. OPC4-CoA + Acetyl-CoA <=> CoA + 3-Oxo-OPC6-CoA (R07895, EC 2.3.1.16). Catalysed by acetyl-CoA acyltransferase: DM82_1595, DM82_2719, DM82_78.
3-Oxo-OPC4-CoA <=> (+)-7-Isojasmonic acid CoA. (+)-7-Isojasmonic acid CoA + Acetyl-CoA <=> CoA + 3-Oxo-OPC4-CoA (R07899, EC 2.3.1.16). Catalysed by acetyl-CoA acyltransferase: DM82_1595, DM82_2719, DM82_78.
Geranylgeranyl diphosphate <=> Prephytoene diphosphate. 2 Geranylgeranyl diphosphate <=> Diphosphate + Prephytoene diphosphate (R02065, EC 2.5.1.32). Catalysed by 15-cis-phytoene synthase: hpnD (DM82_1640).
Prephytoene diphosphate <=> 15-cis-Phytoene. Prephytoene diphosphate <=> Diphosphate + 15-cis-Phytoene (R04218, EC 2.5.1.32). Catalysed by 15-cis-phytoene synthase: hpnD.
Acetyl-CoA <=> Acetoacetyl-CoA. 2 Acetyl-CoA <=> CoA + Acetoacetyl-CoA (R00238, EC 2.3.1.16, 2.3.1.9). Catalysed by acetyl-CoA C-acetyltransferase: DM82_1447, DM82_1469, DM82_1595, DM82_3221, DM82_3586; acetyl-CoA acyltransferase: DM82_1595, DM82_2719, DM82_78.
(S)-3-Hydroxy-3-methylglutaryl-CoA <=> (R)-Mevalonate. (R)-Mevalonate + CoA + 2 NADP+ <=> (S)-3-Hydroxy-3-methylglutaryl-CoA + 2 NADPH + 2 H+ (R02082, EC 1.1.1.34). Catalysed by hydroxymethylglutaryl-CoA reductase (NADPH): DM82_1348.
trans-Anhydromevalonate 5-phosphate <=> Isopentenyl phosphate. trans-Anhydromevalonate 5-phosphate <=> Isopentenyl phosphate + CO2 (R12895, EC 4.1.1.126). Catalysed by flavin prenyltransferase: DM82_2754.
Chorismate <=> Isochorismate (R01717, EC 5.4.4.2). Catalysed by salicylate biosynthesis isochorismate synthase: DM82_4684.
2-Phosphoglycolate <=> Glycolate. 2-Phosphoglycolate + H2O <=> Glycolate + Orthophosphate (R01334, EC 3.1.3.18). Catalysed by phosphoglycolate phosphatase: DM82_2070, gph (DM82_2727), DM82_5511.
Glycolate + Oxygen <=> Glyoxylate + Hydrogen peroxide (R00475, EC 1.1.3.15). Catalysed by glycolate dehydrogenase FAD-linked subunit: DM82_2515, glcD (DM82_4408); glycolate dehydrogenase FAD-binding subunit: DM82_2516, DM82_4409; glycolate dehydrogenase iron-sulfur subunit: DM82_2517, DM82_4410.
Hydrogen peroxide <=> Oxygen. 2 Hydrogen peroxide <=> Oxygen + 2 H2O (R00009, EC 1.11.1.6). Catalysed by catalase: DM82_3232, DM82_4095.
Glyoxylate + L-Glutamate <=> 2-Oxoglutarate + Glycine. Glycine + 2-Oxoglutarate <=> Glyoxylate + L-Glutamate (R00372, EC 2.6.1.-). Catalysed by 2-aminoadipate transaminase: DM82_509, DM82_5642, DM82_844.
Glycine <=> L-Serine. 5,10-Methylenetetrahydrofolate + Glycine + H2O <=> Tetrahydrofolate + L-Serine (R00945, EC 2.1.2.1). Catalysed by glycine hydroxymethyltransferase: DM82_2426, glyA2 (DM82_4651).
Hydroxypyruvate <=> D-Glycerate. D-Glycerate + NAD+ <=> Hydroxypyruvate + NADH + H+ (R01388, EC 1.1.1.81). Catalysed by glyoxylate/hydroxypyruvate/2-ketogluconate reductase: ghrB (DM82_1405), DM82_2079; glyoxylate/hydroxypyruvate reductase: DM82_3555, DM82_857.
Hydroxypyruvate <=> D-Glycerate. D-Glycerate + NADP+ <=> Hydroxypyruvate + NADPH + H+ (R01392, EC 1.1.1.79, 1.1.1.81). Catalysed by glyoxylate/hydroxypyruvate/2-ketogluconate reductase: ghrB, DM82_2079; glyoxylate/hydroxypyruvate reductase: DM82_3555, DM82_857.
Glycine <=> Ammonia. Glycine + Tetrahydrofolate + NAD+ <=> 5,10-Methylenetetrahydrofolate + Ammonia + CO2 + NADH + H+ (R01221, EC 1.4.1.27). Catalysed by glycine cleavage system P protein (glycine dehydrogenase): gcvP (DM82_3089); dihydrolipoyl dehydrogenase: lpdA (DM82_1037), lpdA (DM82_1902), lpdA (DM82_4061); glycine cleavage system T protein (aminomethyltransferase): gcvT (DM82_3087); glycine cleavage system H protein: gcvH (DM82_3088).
alpha-D-Sedoheptulopyranose 7-phosphate <=> 2-epi-5-epi-Valiolone. alpha-D-Sedoheptulopyranose 7-phosphate <=> 2-epi-5-epi-Valiolone + Orthophosphate (R10937, EC 4.2.3.152). Catalysed by 2-epi-5-epi-valiolone synthase: DM82_5622.
Demethylmenaquinol <=> Menaquinol. Demethylmenaquinol + S-Adenosyl-L-methionine <=> Menaquinol + S-Adenosyl-L-homocysteine (R09736, EC 2.1.1.163). Catalysed by demethylmenaquinone methyltransferase / 2-methoxy-6-polyprenyl-1,4-benzoquinol methylase: DM82_65.
3,4-Dihydroxy-L-phenylalanine <=> 4,5-seco-Dopa. 3,4-Dihydroxy-L-phenylalanine + Oxygen <=> 4,5-seco-Dopa (R08836, EC 1.13.11.-). Catalysed by 4,5-DOPA dioxygenase extradiol: DM82_2755.
D-Fructose 6-phosphate <=> D-Mannose 6-phosphate. D-Mannose 6-phosphate <=> D-Fructose 6-phosphate (R00772, EC 5.3.1.8). Catalysed by mannose-1-phosphate guanylyltransferase / mannose-6-phosphate isomerase: DM82_2477, DM82_31, DM82_6111.
D-Mannose 6-phosphate <=> D-Mannose 1-phosphate (R01818, EC 5.4.2.8). Catalysed by phosphomannomutase / phosphoglucomutase: DM82_2328.
D-Mannose 1-phosphate <=> GDP-mannose. GTP + D-Mannose 1-phosphate <=> Diphosphate + GDP-mannose (R00885, EC 2.7.7.13). Catalysed by mannose-1-phosphate guanylyltransferase / mannose-6-phosphate isomerase: DM82_2477, DM82_31, DM82_6111.
Tetracycline <=> Chlortetracycline. Tetracycline + FADH2 + Cl- + Oxygen + H+ <=> Chlortetracycline + FAD + 2 H2O (R11478, EC 1.14.19.49). Catalysed by tetracycline 7-halogenase / FADH2 O2-dependent halogenase: DM82_2185, DM82_6304.
Uroporphyrinogen III <=> Precorrin 2. 2 S-Adenosyl-L-methionine + Uroporphyrinogen III <=> 2 S-Adenosyl-L-homocysteine + Precorrin 2 (R03194, EC 2.1.1.107). Catalysed by uroporphyrin-III C-methyltransferase: cobA (DM82_394), cobA (DM82_5417); uroporphyrinogen III methyltransferase / synthase: DM82_446.
Anthranilate <=> Anthraniloyl-CoA. ATP + Anthranilate + CoA <=> AMP + Diphosphate + Anthraniloyl-CoA (R00982, EC 6.2.1.32). Catalysed by 2-aminobenzoate-CoA ligase: DM82_4584.
Anthraniloyl-CoA <=> 2-Methylquinolin-4-ol. Anthraniloyl-CoA + 2 Malonyl-CoA <=> 2-Methylquinolin-4-ol + 3 CO2 + 3 CoA (R12049, EC 2.3.1.-). Catalysed by acyl carrier protein: acpP (DM82_2059), DM82_2180, DM82_5834.
Indoleglycerol phosphate <=> Indole. Indoleglycerol phosphate <=> Indole + D-Glyceraldehyde 3-phosphate (R02340, EC 4.2.1.20). Catalysed by tryptophan synthase alpha chain: trpA; tryptophan synthase beta chain: trpB.
L-Methionine <=> S-Adenosyl-L-methionine. Orthophosphate + Diphosphate + S-Adenosyl-L-methionine <=> ATP + L-Methionine + H2O (R00177, EC 2.5.1.6). Catalysed by S-adenosylmethionine synthetase: metK (DM82_3398).
(2-Aminobenzoyl)acetyl-CoA <=> (2-Aminobenzoyl)acetate. (2-Aminobenzoyl)acetyl-CoA + H2O <=> (2-Aminobenzoyl)acetate + CoA (R11542, EC 3.1.2.32). Catalysed by 2-aminobenzoylacetyl-CoA thioesterase: DM82_4588.
L-4-Hydroxyphenylglycine + L-Arginine + L-Serine <=> Nocardicin G. 5 ATP + 3 L-4-Hydroxyphenylglycine + L-Arginine + L-Serine + H2O <=> 5 AMP + 5 Diphosphate + Nocardicin G + L-4-Hydroxyphenylglycyl-L-arginine (R10880). Catalysed by MbtH protein: DM82_1259, DM82_1684, mbtH (DM82_4024), DM82_5251.
Phosphoenolpyruvate <=> 3-Phosphonopyruvate (R00661, EC 5.4.2.9). Catalysed by phosphoenolpyruvate phosphomutase: aepX (DM82_2520), aepX (DM82_4611), aepX (DM82_4705), aepX (DM82_5468).
3-Phosphonopyruvate <=> Phosphonoacetaldehyde. 3-Phosphonopyruvate <=> Phosphonoacetaldehyde + CO2 (R04053, EC 4.1.1.82). Catalysed by phosphonopyruvate decarboxylase: aepY (DM82_4610), aepY (DM82_4704).
dTDP-3,4-dioxo-2,6-dideoxy-D-glucose <=> dTDP-3-amino-2,3,6-trideoxy-4-keto-D-glucose. dTDP-3,4-dioxo-2,6-dideoxy-D-glucose + L-Glutamate <=> dTDP-3-amino-2,3,6-trideoxy-4-keto-D-glucose + 2-Oxoglutarate (R06631, EC 2.6.1.-). Catalysed by dTDP-3-amino-2,3,6-trideoxy-4-keto-D-glucose/dTDP-3-amino-3,4,6-trideoxy-alpha-D-glucose/dTDP-2,6-dideoxy-D-kanosamine transaminase: DM82_922.
dTDP-3-oxo-4,6-dideoxy-D-glucose <=> dTDP-3-amino-3,4,6-trideoxy-D-glucose. dTDP-3-oxo-4,6-dideoxy-D-glucose + L-Glutamate <=> dTDP-3-amino-3,4,6-trideoxy-D-glucose + 2-Oxoglutarate (R06426, EC 2.6.1.106). Catalysed by dTDP-3-amino-2,3,6-trideoxy-4-keto-D-glucose/dTDP-3-amino-3,4,6-trideoxy-alpha-D-glucose/dTDP-2,6-dideoxy-D-kanosamine transaminase: DM82_922.
dTDP-3-oxo-2,6-dideoxy-D-glucose <=> dTDP-2,6-dideoxy-D-kanosamine (R08928). Catalysed by dTDP-3-amino-2,3,6-trideoxy-4-keto-D-glucose/dTDP-3-amino-3,4,6-trideoxy-alpha-D-glucose/dTDP-2,6-dideoxy-D-kanosamine transaminase: DM82_922.
Prephenate <=> L-Arogenate. Oxaloacetate + L-Arogenate <=> L-Aspartate + Prephenate (R01731, EC 2.6.1.57). Catalysed by aromatic-amino-acid transaminase: tyrB, DM82_4454, DM82_4930.
L-Arogenate <=> L-Phenylalanine. L-Arogenate <=> L-Phenylalanine + H2O + CO2 (R00691, EC 4.2.1.51, 4.2.1.91). Catalysed by cyclohexadienyl dehydratase: DM82_3117; chorismate mutase / prephenate dehydratase: pheA.
3-Dehydroshikimate <=> 3,4-Dihydroxybenzoate. 3-Dehydroshikimate <=> 3,4-Dihydroxybenzoate + H2O (R01627, EC 4.2.1.118). Catalysed by 3-dehydroshikimate dehydratase: DM82_4414.
L-Glutamate + L-Cysteine => gamma-L-Glutamyl-L-cysteine. ATP + L-Glutamate + L-Cysteine <=> ADP + Orthophosphate + gamma-L-Glutamyl-L-cysteine (R00894, EC 6.3.2.2). Catalysed by glutamate---cysteine ligase: gshA (DM82_3283), gshA (DM82_3651).
L-Histidine => Hercynine. L-Histidine + 3 S-Adenosyl-L-methionine + H+ <=> Hercynine + 3 S-Adenosyl-L-homocysteine (R01169, EC 2.1.1.44). Catalysed by L-histidine Nalpha-methyltransferase: egtD (DM82_4806).
trans,trans-Farnesyl diphosphate <=> di-trans,poly-cis-Undecaprenyl diphosphate. trans,trans-Farnesyl diphosphate + 8 Isopentenyl diphosphate <=> di-trans,poly-cis-Undecaprenyl diphosphate + 8 Diphosphate (R06447, EC 2.5.1.31). Catalysed by undecaprenyl diphosphate synthase: uppS (DM82_1739).
trans,trans-Farnesyl diphosphate <=> all-trans-Octaprenyl diphosphate. trans,trans-Farnesyl diphosphate + 5 Isopentenyl diphosphate <=> all-trans-Octaprenyl diphosphate + 5 Diphosphate (R09248, EC 2.5.1.90). Catalysed by octaprenyl-diphosphate synthase: DM82_2671.
S-Farnesyl protein <=> Protein C-terminal S-farnesyl-L-cysteine. S-Farnesyl protein + H2O <=> Protein C-terminal S-farnesyl-L-cysteine + Peptide (R09845, EC 3.4.24.84). Catalysed by STE24 endopeptidase: DM82_2108.
Acyl-carrier protein + Malonyl-CoA <=> Malonyl-[acyl-carrier protein]. Malonyl-CoA + Acyl-carrier protein <=> CoA + Malonyl-[acyl-carrier protein] (R01626, EC 2.3.1.39). Catalysed by [acyl-carrier-protein] S-malonyltransferase: fabD (DM82_2061), mdcH (DM82_777).
Acetyl-CoA <=> Malonyl-CoA. ATP + Acetyl-CoA + HCO3- <=> ADP + Orthophosphate + Malonyl-CoA (R00742, EC 6.4.1.2). Catalysed by acetyl-CoA carboxylase, biotin carboxylase subunit: DM82_1349, accC (DM82_2648), accC (DM82_4198); acetyl-CoA carboxylase carboxyl transferase subunit alpha: accA (DM82_1843), accA (DM82_4837); acetyl-CoA carboxylase carboxyl transferase subunit beta: accD (DM82_5945); acetyl-CoA carboxylase biotin carboxyl carrier protein: accB (DM82_2647), DM82_4199.
Acetaldehyde <=> Acetate. Acetaldehyde + NAD+ + H2O <=> Acetate + NADH + H+ (R00710, EC 1.2.1.3). Catalysed by aldehyde dehydrogenase (NAD+): DM82_1437, DM82_450.
Acetate <=> Acetyl-CoA. ATP + Acetate + CoA <=> AMP + Diphosphate + Acetyl-CoA (R00235, EC 6.2.1.1). Catalysed by acetyl-CoA synthetase: acs (DM82_4474), DM82_4713, DM82_820.
Propanoyl-CoA + Acetyl-CoA <=> 2-Methylacetoacetyl-CoA. Propanoyl-CoA + Acetyl-CoA <=> CoA + 2-Methylacetoacetyl-CoA (R00927, EC 2.3.1.16). Catalysed by acetyl-CoA acyltransferase: DM82_1595, DM82_2719, DM82_78.
cis-beta-D-Glucosyl-2-hydroxycinnamate <=> cis-2-Hydroxycinnamate. cis-beta-D-Glucosyl-2-hydroxycinnamate + H2O <=> cis-2-Hydroxycinnamate + D-Glucose (R04998, EC 3.2.1.21). Catalysed by beta-glucosidase: DM82_5870.
Acetaldehyde <=> Acetate. Acetaldehyde + NADP+ + H2O <=> Acetate + NADPH + H+ (R00711, EC 1.2.1.-). Catalysed by aldehyde dehydrogenase: acoD (DM82_3095).
Malonyl-CoA <=> Dodecanoyl-[acyl-carrier protein]. Malonyl-CoA + Acetyl-CoA <=> Dodecanoyl-[acyl-carrier protein] (R11671). Catalysed by 3-oxoacyl-[acyl-carrier protein] reductase: DM82_1683, fabG (DM82_2060), DM82_449, DM82_5039, DM82_5433, DM82_576, DM82_6335; enoyl-[acyl-carrier protein] reductase I: DM82_1793, DM82_4814; [acyl-carrier-protein] S-malonyltransferase: fabD, mdcH.
Phosphoenolpyruvate + Glycerone <=> Pyruvate + Glycerone phosphate (R01012, EC 2.7.1.121). Catalysed by phosphoenolpyruvate---glycerone phosphotransferase subunit DhaK: DM82_4266.
Pyruvate <=> Phosphoenolpyruvate. ATP + Pyruvate + H2O <=> AMP + Phosphoenolpyruvate + Orthophosphate (R00199, EC 2.7.9.2). Catalysed by pyruvate, water dikinase: ppsA (DM82_1724).
Pyruvate <=> Phosphoenolpyruvate. ATP + Pyruvate <=> ADP + Phosphoenolpyruvate (R00200, EC 2.7.1.40). Catalysed by pyruvate kinase: pyk (DM82_139), pyk (DM82_190), pyk (DM82_3847).
Pyruvate <=> Acetyl-CoA. Pyruvate + CoA + NAD+ <=> Acetyl-CoA + CO2 + NADH + H+ (R00209, EC 1.2.1.104). Catalysed by pyruvate dehydrogenase E1 component: aceE (DM82_1904), aceE (DM82_5957); dihydrolipoyl dehydrogenase: lpdA; pyruvate dehydrogenase E2 component (dihydrolipoyllysine-residue acetyltransferase): acoC (DM82_1517), aceF (DM82_1903).
Oxaloacetate <=> Phosphoenolpyruvate. GTP + Oxaloacetate <=> GDP + Phosphoenolpyruvate + CO2 (R00431, EC 4.1.1.32). Catalysed by phosphoenolpyruvate carboxykinase (GTP): DM82_765.
Oxaloacetate <=> Phosphoenolpyruvate. ITP + Oxaloacetate <=> IDP + Phosphoenolpyruvate + CO2 (R00726, EC 4.1.1.32). Catalysed by phosphoenolpyruvate carboxykinase (GTP): DM82_765.
4-Coumarate <=> 4-Hydroxystyrene. 4-Coumarate <=> 4-Hydroxystyrene + CO2 (R02952, EC 4.1.1.102). Catalysed by flavin prenyltransferase: DM82_2754.
Sinapyl alcohol <=> Syringyl lignin (R03919, EC 1.11.1.21). Catalysed by catalase-peroxidase: katG (DM82_2531).
L-Tyrosine <=> 3,4-Dihydroxy-L-phenylalanine. L-Tyrosine + Oxygen <=> 3,4-Dihydroxy-L-phenylalanine + H2O (R00731, EC 1.14.18.1). Catalysed by tyrosinase: melC2 (DM82_4935), melO (DM82_5976).
L-Tyrosine <=> 3-(4-Hydroxyphenyl)pyruvate. L-Tyrosine + 2-Oxoglutarate <=> 3-(4-Hydroxyphenyl)pyruvate + L-Glutamate (R00734, EC 2.6.1.57, 2.6.1.9). Catalysed by histidinol-phosphate aminotransferase: hisC, DM82_5249, DM82_859; aromatic-amino-acid transaminase: tyrB, DM82_4454, DM82_4930.
Tyramine <=> Dopamine. Tyramine + Oxygen + NADH + H+ <=> Dopamine + NAD+ + H2O (R02383, EC 1.14.18.1). Catalysed by tyrosinase: melC2, melO.
Coniferyl alcohol <=> Guaiacyl lignin (R02596, EC 1.11.1.21). Catalysed by catalase-peroxidase: katG.
4-Coumaryl alcohol <=> p-Hydroxyphenyl lignin (R04007, EC 1.11.1.21). Catalysed by catalase-peroxidase: katG.
Dimethylallyl diphosphate <=> tRNA containing 6-isopentenyladenosine. Dimethylallyl diphosphate + tRNA adenine <=> Diphosphate + tRNA containing 6-isopentenyladenosine (R01122, EC 2.5.1.75). Catalysed by tRNA dimethylallyltransferase: miaA (DM82_2483).
Dimethylallyl diphosphate <=> 1-Hydroxy-2-methyl-2-butenyl 4-diphosphate. Dimethylallyl diphosphate + 2 Oxidized ferredoxin + H2O <=> 1-Hydroxy-2-methyl-2-butenyl 4-diphosphate + 2 Reduced ferredoxin + 2 H+ (R08210, EC 1.17.7.4). Catalysed by 4-hydroxy-3-methylbut-2-en-1-yl diphosphate reductase: ispH.
Menaquinone <=> Menaquinol. Menaquinone + H+ + NADH <=> Menaquinol + NAD+ (R02964, EC 1.6.5.2). Catalysed by NAD(P)H dehydrogenase (quinone): DM82_2959, wrbA (DM82_976).
Isochorismate <=> Salicylate. Isochorismate <=> Salicylate + Pyruvate (R06602, EC 4.2.99.21). Catalysed by isochorismate pyruvate lyase: pchB (DM82_4685).
Phylloquinol <=> Phylloquinone. Phylloquinone + NADH + H+ <=> Phylloquinol + NAD+ (R03816, EC 1.6.5.2). Catalysed by NAD(P)H dehydrogenase (quinone): DM82_2959, wrbA.
Diacetyl <=> (S)-Acetoin. Diacetyl + NADH + H+ <=> (S)-Acetoin + NAD+ (R09078, EC 1.1.1.304). Catalysed by meso-butanediol dehydrogenase / (S,S)-butanediol dehydrogenase / diacetyl reductase: DM82_1520; meso-butanediol dehydrogenase / (S,S)-butanediol dehydrogenase / diacetyl reductase: DM82_3212.
L-Valine <=> 3-Methyl-2-oxobutanoic acid. L-Valine + Pyruvate <=> 3-Methyl-2-oxobutanoic acid + L-Alanine (R01215, EC 2.6.1.66). Catalysed by alanine-synthesizing transaminase: DM82_1536.
2-Oxoglutarate <=> Succinyl-CoA. 2-Oxoglutarate + CoA + NAD+ <=> Succinyl-CoA + CO2 + NADH + H+ (R08549, EC 1.2.1.105). Catalysed by 2-oxoglutarate dehydrogenase E1 component: sucA (DM82_1035); dihydrolipoyl dehydrogenase: lpdA; 2-oxoglutarate dehydrogenase E2 component (dihydrolipoamide succinyltransferase): sucB (DM82_1036).
L-Glutamate <=> 2-Oxoglutarate. 2 L-Glutamate + NADP+ <=> L-Glutamine + 2-Oxoglutarate + NADPH + H+ (R00114, EC 1.4.1.13). Catalysed by glutamate synthase (NADPH) large chain: DM82_2860; glutamate synthase (NADPH) small chain: gltD (DM82_2859).
L-Glutamate <=> L-Glutamyl 5-phosphate. ATP + L-Glutamate <=> ADP + L-Glutamyl 5-phosphate (R00239, EC 2.7.2.11). Catalysed by glutamate 5-kinase: proB (DM82_2667).
L-Glutamate <=> N-Acetyl-L-glutamate. Acetyl-CoA + L-Glutamate <=> CoA + N-Acetyl-L-glutamate (R00259, EC 2.3.1.1). Catalysed by glutamate N-acetyltransferase / amino-acid N-acetyltransferase: argJ (DM82_2681); amino-acid N-acetyltransferase: argA (DM82_1930).
N-Acetyl-L-glutamate <=> N-Acetyl-L-glutamate 5-phosphate. ATP + N-Acetyl-L-glutamate <=> ADP + N-Acetyl-L-glutamate 5-phosphate (R02649, EC 2.7.2.8). Catalysed by acetylglutamate kinase: argB (DM82_3385).
L-Glutamate + L-Aspartate 4-semialdehyde <=> 2-Oxoglutarate + L-2,4-Diaminobutanoate (R06977, EC 2.6.1.76). Catalysed by diaminobutyrate-2-oxoglutarate transaminase: DM82_3691.
Uroporphyrinogen I <=> Coproporphyrinogen I. Uroporphyrinogen I <=> Coproporphyrinogen I + 4 CO2 (R04972, EC 4.1.1.37). Catalysed by uroporphyrinogen decarboxylase: hemE.
Protoporphyrin <=> Magnesium protoporphyrin. ATP + Protoporphyrin + Magnesium cation + H2O <=> ADP + Orthophosphate + Magnesium protoporphyrin + 2 H+ (R03877, EC 6.6.1.1). Catalysed by magnesium chelatase subunit I: DM82_1285.
Heme <=> Heme O. Heme + H2O + trans,trans-Farnesyl diphosphate <=> Heme O + Diphosphate (R07411, EC 2.5.1.141). Catalysed by heme o synthase: cyoE (DM82_3677).
Heme O <=> Heme A. Heme O + H2O + 2 Acceptor <=> Heme A + 2 Reduced acceptor (R07412, EC 1.17.99.9). Catalysed by heme a synthase: DM82_3676.
Heme <=> Biliverdin-IX-delta. Heme + 3 Reduced acceptor + 3 Oxygen <=> Biliverdin-IX-delta + CO + Fe2+ + 3 Acceptor + 3 H2O (R11816, EC 1.14.99.58). Catalysed by heme oxygenase (biliverdin-IX-beta and delta-forming): DM82_2984.
3-Phospho-D-glycerate <=> 3-Phospho-D-glyceroyl phosphate. ATP + 3-Phospho-D-glycerate <=> ADP + 3-Phospho-D-glyceroyl phosphate (R01512, EC 2.7.2.3). Catalysed by phosphoglycerate kinase: DM82_189.
3-Phospho-D-glycerate <=> 3-Phosphonooxypyruvate. 3-Phospho-D-glycerate + NAD+ <=> 3-Phosphonooxypyruvate + NADH + H+ (R01513, EC 1.1.1.95). Catalysed by D-3-phosphoglycerate dehydrogenase / 2-oxoglutarate reductase: DM82_3297, DM82_669.
L-Serine <=> Pyruvate. L-Serine <=> Pyruvate + Ammonia (R00220, EC 4.3.1.17, 4.3.1.19). Catalysed by L-serine dehydratase: DM82_3091, DM82_5563, DM82_5790; threonine dehydratase: psdht (DM82_1653), ilvA (DM82_5441), ilvA (DM82_61).
L-Serine <=> O-Phospho-L-serine. O-Phospho-L-serine + H2O <=> L-Serine + Orthophosphate (R00582, EC 3.1.3.3). Catalysed by phosphoserine phosphatase: serB (DM82_1444), DM82_3896.
O-Phospho-L-serine <=> 3-Phosphonooxypyruvate. O-Phospho-L-serine + 2-Oxoglutarate <=> 3-Phosphonooxypyruvate + L-Glutamate (R04173, EC 2.6.1.52). Catalysed by phosphoserine aminotransferase: serC (DM82_1807), serC (DM82_2144).
L-Cystathionine <=> L-Homocysteine. L-Cystathionine + H2O <=> L-Homocysteine + Ammonia + Pyruvate (R01286, EC 4.4.1.13). Catalysed by cysteine-S-conjugate beta-lyase: metC (DM82_1445), metC (DM82_2249).
L-Homocysteine <=> L-Methionine. 5-Methyltetrahydrofolate + L-Homocysteine <=> Tetrahydrofolate + L-Methionine (R00946, EC 2.1.1.13). Catalysed by 5-methyltetrahydrofolate--homocysteine methyltransferase: metH (DM82_3598), DM82_3599.
2-(2'-Methylthio)ethylmalic acid <=> 3-(2'-Methylthio)ethylmalic acid (R08620, EC 4.2.1.170). Catalysed by 3-isopropylmalate/(R)-2-methylmalate dehydratase large subunit: leuC.
2-Oxo-5-methylthiopentanoic acid <=> Homomethionine. 2-Oxo-5-methylthiopentanoic acid + L-Amino acid <=> Homomethionine + 2-Oxo acid (R08622, EC 2.6.1.-). Catalysed by branched-chain amino acid aminotransferase: ilvE.
L-Homocysteine <=> L-Methionine. 5-Methyltetrahydropteroyltri-L-glutamate + L-Homocysteine <=> Tetrahydropteroyltri-L-glutamate + L-Methionine (R04405, EC 2.1.1.14). Catalysed by 5-methyltetrahydropteroyltriglutamate--homocysteine methyltransferase: metE (DM82_2170).
D-Glycerate <=> 2-Phospho-D-glycerate. D-Glycerate + ATP <=> 2-Phospho-D-glycerate + ADP (R08572, EC 2.7.1.165). Catalysed by glycerate 2-kinase: DM82_1621, garK (DM82_3848).
2-Phospho-D-glycerate <=> Phosphoenolpyruvate. 2-Phospho-D-glycerate <=> Phosphoenolpyruvate + H2O (R00658, EC 4.2.1.11). Catalysed by enolase 1/2/3: eno (DM82_1874).
2-Phospho-D-glycerate <=> 3-Phospho-D-glycerate (R01518, EC 5.4.2.11). Catalysed by 2,3-bisphosphoglycerate-dependent phosphoglycerate mutase: gpmA (DM82_3658); 2,3-bisphosphoglycerate-dependent phosphoglycerate mutase: DM82_2572.
Ammonia <=> Carbamoyl phosphate. ATP + Ammonia + HCO3- <=> ADP + Carbamoyl phosphate + H2O (R00150, EC 2.7.2.2). Catalysed by carbamate kinase: arcC (DM82_1313), arcC (DM82_5278).
Ammonia <=> L-Glutamine. L-Glutamine + H2O <=> L-Glutamate + Ammonia (R00256, EC 3.5.1.2, 6.3.5.5). Catalysed by glutaminase: glsA (DM82_4723); carbamoyl-phosphate synthase large subunit: carB; carbamoyl-phosphate synthase small subunit: carA.
L-Proline <=> (S)-1-Pyrroline-5-carboxylate. L-Proline + NAD+ <=> (S)-1-Pyrroline-5-carboxylate + NADH + H+ (R01248, EC 1.5.1.2). Catalysed by pyrroline-5-carboxylate reductase: DM82_2177, proC (DM82_2519).
L-Proline <=> (S)-1-Pyrroline-5-carboxylate. L-Proline + NADP+ <=> (S)-1-Pyrroline-5-carboxylate + NADPH + H+ (R01251, EC 1.5.1.2). Catalysed by pyrroline-5-carboxylate reductase: DM82_2177, proC.
L-Proline <=> (S)-1-Pyrroline-5-carboxylate. L-Proline + Quinone <=> (S)-1-Pyrroline-5-carboxylate + Hydroquinone (R01253, EC 1.5.5.2). Catalysed by RHH-type transcriptional regulator, proline utilization regulon repressor / proline dehydrogenase / delta 1-pyrroline-5-carboxylate dehydrogenase: DM82_3113.
ATP + Glycerol <=> ADP + sn-Glycerol 3-phosphate (R00847, EC 2.7.1.30). Catalysed by glycerol kinase: glpK (DM82_117).
Links 1-Acylglycerol and Glycerol. 1-Acylglycerol + H2O <=> Glycerol + Fatty acid (R01351, EC 3.1.1.23). Catalysed by acylglycerol lipase: DM82_2129.
Links D-Glyceraldehyde and D-Glycerate. D-Glyceraldehyde + NAD+ + H2O <=> D-Glycerate + NADH + H+ (R01752, EC 1.2.1.3). Catalysed by aldehyde dehydrogenase (NAD+): DM82_1437, DM82_450.
Links Triacylglycerol and 1,2-Diacyl-sn-glycerol. Triacylglycerol + H2O <=> 1,2-Diacyl-sn-glycerol + Fatty acid (R02250, EC 3.1.1.3). Catalysed by triacylglycerol lipase: lipA (DM82_3998), lip (DM82_5988).
CDP-diacylglycerol <=> Phosphatidylserine. CDP-diacylglycerol + L-Serine <=> CMP + Phosphatidylserine (R01800, EC 2.7.8.8). Catalysed by CDP-diacylglycerol---serine O-phosphatidyltransferase: pssA (DM82_613).
Phosphatidylserine <=> Phosphatidylethanolamine. Phosphatidylserine <=> Phosphatidylethanolamine + CO2 (R02055, EC 4.1.1.65). Catalysed by phosphatidylserine decarboxylase: DM82_612.
Phosphatidate <=> CDP-diacylglycerol. CTP + Phosphatidate <=> Diphosphate + CDP-diacylglycerol (R01799, EC 2.7.7.41). Catalysed by phosphatidate cytidylyltransferase: DM82_1738.
Phosphatidate <=> 1-Acyl-sn-glycerol 3-phosphate. Phosphatidate + CoA <=> 1-Acyl-sn-glycerol 3-phosphate + Acyl-CoA (R02241, EC 2.3.1.51). Catalysed by 1-acyl-sn-glycerol-3-phosphate acyltransferase: DM82_2350, DM82_93.
Phosphatidylcholine <=> 1,2-Diacyl-sn-glycerol. Phosphatidylcholine + H2O <=> 1,2-Diacyl-sn-glycerol + Choline phosphate (R01312, EC 3.1.4.3). Catalysed by phospholipase C: DM82_1069, DM82_2018, DM82_3532, DM82_3559, DM82_4882, DM82_5487.
1,2-Diacyl-sn-glycerol <=> Phosphatidate. ATP + 1,2-Diacyl-sn-glycerol <=> ADP + Phosphatidate (R02240, EC 2.7.1.107). Catalysed by diacylglycerol kinase (ATP): DM82_602.
Phosphatidylethanolamine <=> 1,2-Diacyl-sn-glycerol. Phosphatidylethanolamine + H2O <=> 1,2-Diacyl-sn-glycerol + Ethanolamine phosphate (R02052, EC 3.1.4.3). Catalysed by phospholipase C: DM82_1069, DM82_2018, DM82_3532, DM82_3559, DM82_4882, DM82_5487.

Name of this pathway: Biosynthesis of secondary metabolites - Burkholderia oklahomensis EO147
KEGG pathway bok01110
